Valine, leucine and isoleucine biosynthesis in Aspergillus oryzae (strain ATCC 42149 / RIB 40)
Subsystem of Path2Models BMID000000141108, a genome-scale metabolic model of Aspergillus oryzae (strain ATCC 42149 / RIB 40). It holds 22 reactions and 15 genes.
The model assigns no subsystems; reactions are grouped by the KEGG pathway of their KEGG reaction, so a group may be only a fragment of its pathway. Arrows are two-way because the pipeline did not curate directions.

1. 2-Acetolactate methylmutase (MNXR6714_i), EC 1.1.1.86, 5.4.99.3
   3-hydroxy-3-methyl-2-oxobutanoate ⇌ 2-acetyllactate  (intracellular)
   Genes: AOR_1_1024114

2. pyruvate:pyruvate acetaldehydetransferase (decarboxylating) (MNXR392_i), EC 2.2.1.6, 4.1.3.18
   H(+) + 2 pyruvate ⇌ CO(2) + 2-acetyllactate  (intracellular)
   Genes: AOR_1_106124 or AOR_1_1498144 or AOR_1_994154

3. (2R,3S)-3-methylmalate:NAD+ oxidoreductase (MNXR14719_i), EC 1.1.1.85, 1.1.1.n5
   NADH(2-) + CO(2) + 2-oxobutanoate ⇌ D-erythro-3-methylmalate(2-) + NAD(+)  (intracellular)
   Genes: AOR_1_1958174 or AOR_1_532034

4. 3-Isopropylmalate:NAD+ oxidoreductase (MNXR3132_i), EC 1.1.1.85
   H(+) + NADH(2-) + (2S)-2-isopropyl-3-oxosuccinate(2-) ⇌ NAD(+) + (2R,3S)-3-isopropylmalate(2-)  (intracellular)
   Genes: AOR_1_1958174 or AOR_1_532034

5. 3-Isopropylmalate hydro-lyase (MNXR3133_i), EC 4.2.1.33
   (2R,3S)-3-isopropylmalate(2-) ⇌ 2-isopropylmaleate(2-) + H2O  (intracellular)
   Genes: AOR_1_958014

6. 2-Isopropylmalate hydro-lyase (MNXR3134_i), EC 4.2.1.33
   (2S)-2-isopropylmalate(2-) ⇌ 2-isopropylmaleate(2-) + H2O  (intracellular)
   Genes: AOR_1_958014

7. L-leucine:NAD+ oxidoreductase (deaminating) (MNXR5732_i), EC 1.4.1.9
   H(+) + NADH(2-) + NH4(+) + 4-methyl-2-oxopentanoate ⇌ L-leucine zwitterion + H2O + NAD(+)  (intracellular)
   Genes: AOR_1_1014054 or AOR_1_1644174 or AOR_1_1742144

8. L-Leucine:2-oxoglutarate aminotransferase (MNXR31792_i), EC 2.6.1.42, 2.6.1.6, 2.6.1.67
   4-methyl-2-oxopentanoate + L-glutamate ⇌ L-leucine zwitterion + 2-oxoglutarate  (intracellular)
   Genes: AOR_1_1014054 or AOR_1_1644174 or AOR_1_1742144

9. L-Valine:2-oxoglutarate aminotransferase (MNXR32586_i), EC 2.6.1.42, 2.6.1.6
   3-methyl-2-oxobutanoate + L-glutamate ⇌ L-valine zwitterion + 2-oxoglutarate  (intracellular)
   Genes: AOR_1_1014054 or AOR_1_1644174 or AOR_1_1742144

10. L-Isoleucine:2-oxoglutarate aminotransferase (MNXR31743_i), EC 2.6.1.42, 2.6.1.67
   2-oxoglutarate + L-isoleucine zwitterion ⇌ (S)-3-methyl-2-oxovalerate + L-glutamate  (intracellular)
   Genes: AOR_1_1014054 or AOR_1_1644174 or AOR_1_1742144

11. (R)-2,3-Dihydroxy-3-methylpentanoate hydro-lyase (MNXR1536_i), EC 4.2.1.9
   H2O + (S)-3-methyl-2-oxovalerate ⇌ (2R,3R)-2,3-dihydroxy-3-methylpentanoate  (intracellular)
   Genes: AOR_1_1566194 or AOR_1_222144 or AOR_1_680184

12. (R)-2,3-Dihydroxy-3-methylpentanoate:NADP+ oxidoreductase (isomerizing) (MNXR15892_i), EC 1.1.1.86
   H(+) + (R)-3-hydroxy-3-methyl-2-oxopentanoate + NADPH ⇌ (2R,3R)-2,3-dihydroxy-3-methylpentanoate + NADP(+)  (intracellular)
   Genes: AOR_1_1024114

13. (R)-2,3-Dihydroxy-3-methylbutanoate:NADP+ oxidoreductase (isomerizing) (MNXR15675_i), EC 1.1.1.86
   H(+) + 3-hydroxy-3-methyl-2-oxobutanoate + NADPH ⇌ NADP(+) + 2,3-dihydroxy-3-methylbutanoate  (intracellular)
   Genes: AOR_1_1024114

14. 2,3-Dihydroxy-3-methylbutanoate hydro-lyase (MNXR1535_i), EC 4.2.1.9
   2,3-dihydroxy-3-methylbutanoate ⇌ H2O + 3-methyl-2-oxobutanoate  (intracellular)
   Genes: AOR_1_1566194 or AOR_1_222144 or AOR_1_680184

15. acetyl-CoA:3-methyl-2-oxobutanoate C-acetyltransferase (thioester-hydrolysing, carboxymethyl-forming) (MNXR3135_i), EC 2.3.3.13, 4.1.3.12
   H2O + acetyl-CoA(4-) + 3-methyl-2-oxobutanoate ⇌ H(+) + CoA + (2S)-2-isopropylmalate(2-)  (intracellular)
   Genes: AOR_1_2122174

16. L-Valine:pyruvate aminotransferase (MNXR5342_i), EC 2.6.1.66
   3-methyl-2-oxobutanoate + L-alanine zwitterion ⇌ L-valine zwitterion + pyruvate  (intracellular)
   Genes: AOR_1_1014054 or AOR_1_1644174 or AOR_1_1742144

17. pyruvate:2-oxobutanoate acetaldehydetransferase (decarboxylating) (MNXR385_i), EC 2.2.1.6, 4.1.3.18
   H(+) + 2-oxobutanoate + pyruvate ⇌ (S)-2-hydroxy-2-ethyl-3-oxobutanoate + CO(2)  (intracellular)
   Genes: AOR_1_106124 or AOR_1_1498144 or AOR_1_994154

18. (S)-2-Aceto-2-hydroxybutanoate:NADP+ oxidoreductase (isomerizing) (MNXR15893_i), EC 1.1.1.86, 5.4.99.3
   (S)-2-hydroxy-2-ethyl-3-oxobutanoate ⇌ (R)-3-hydroxy-3-methyl-2-oxopentanoate  (intracellular)
   Genes: AOR_1_1024114

19. R01652 (MNXR3962_i), EC 1.1.1.85
   H(+) + (2S)-2-isopropyl-3-oxosuccinate(2-) ⇌ CO(2) + 4-methyl-2-oxopentanoate  (intracellular)
   Genes: AOR_1_1958174 or AOR_1_532034

20. L-Valine:NAD+ oxidoreductase(deaminating) (MNXR14818_i), EC 1.4.1.23, 1.4.1.9
   H(+) + NADH(2-) + NH4(+) + 3-methyl-2-oxobutanoate ⇌ L-valine zwitterion + H2O + NAD(+)  (intracellular)
   Genes: AOR_1_1014054 or AOR_1_1644174 or AOR_1_1742144

21. L-Isoleucine:NAD+ oxidoreductase(deaminating) (MNXR14982_i), EC 1.4.1.9
   H2O + L-isoleucine zwitterion + NAD(+) ⇌ H(+) + NADH(2-) + NH4(+) + (S)-3-methyl-2-oxovalerate  (intracellular)
   Genes: AOR_1_1014054 or AOR_1_1644174 or AOR_1_1742144

22. L-threonine ammonia-lyase (2-oxobutanoate-forming) (MNXR5058_i), EC 4.3.1.19
   NH4(+) + 2-oxobutanoate ⇌ L-threonine zwitterion  (intracellular)
   Genes: AOR_1_1306144